irreversible_cochliobolus_maize_leaf_community (niazchebuet/mazie_CH): Reactions with no subsystem (part 40 of 174)
Organism: an organism or community that the file does not name
3767 reactions and 3447 genes.

1037. (fwd) (MR00016[c]_FWD)
   Rubosco-Lysine + S-Adenosyl-L-Methionine -> Rubisco-N6-Methyl-L-Lysine + Adenosyl-Homo-Cys  (cytosol)
   Genes: GRMZM2G418752 or GRMZM2G077258

1038. (rev) (MR00615[c]_REV)
   ubiquinol-7 + Adenosyl-Homo-Cys + H+ -> 3-Demethylubiquinol-7 + S-Adenosyl-L-Methionine  (cytosol)
   Genes: GRMZM2G028552 or GRMZM2G076169 or GRMZM2G028552 or GRMZM2G052418 or GRMZM2G076169 or GRMZM2G052418

1039. (fwd) (MR00017[c]_FWD)
   tRNA + S-Adenosyl-L-Methionine -> tRNA Containing 5-Methylaminomethyl-2-Thiouridylate + Adenosyl-Homo-Cys  (cytosol)
   Genes: GRMZM2G136283 or GRMZM2G119933

1040. (rev) (MR00630[c]_REV)
   3-Methoxy-4-Hydroxy-5-Octaprenylbenzoate + Adenosyl-Homo-Cys + H+ -> 3,4-Dihydroxy-5-All-Trans-Octaprenylbenzoate + S-Adenosyl-L-Methionine  (cytosol)

1041. (fwd) (MR00020[c]_FWD)
   Protein-L-Beta-Isoaspartates + S-Adenosyl-L-Methionine -> Protein-L-Beta-Isospartate-Methyl-Esters + Adenosyl-Homo-Cys  (cytosol)
   Genes: GRMZM2G431021 or GRMZM2G423027 or GRMZM2G431021 or GRMZM2G100315 or GRMZM2G423027 or GRMZM2G100315

1042. (rev) (MR00635[c]_REV)
   3-Methoxy-4-Hydroxy-5-All-Trans-Heptaprenylbenzoate + Adenosyl-Homo-Cys + H+ -> 3,4-Dihydroxy-5-All-Trans-Heptaprenylbenzoate + S-Adenosyl-L-Methionine  (cytosol)

1043. (fwd) (MR00114[c]_FWD)
   All-Amines + S-Adenosyl-L-Methionine -> A-Methylated-Amine + Adenosyl-Homo-Cys  (cytosol)
   Genes: ss1 or GRMZM2G140179 or ss1 or GRMZM2G043980 or ss1 or GRMZM2G092497 or ss1 or GRMZM2G113400 or ss1 or GRMZM2G000124 or ss1 or GRMZM2G340447 or ss1 or GRMZM2G111224 or ss1 or GRMZM2G434696 or ss1 or GRMZM2G113640 or ss1 or GRMZM2G099630 or ss1 or GRMZM2G149865 or ss1 or GRMZM2G454789 or ss1 or GRMZM2G158170 or ss1 or GRMZM2G137366 or ss1 or GRMZM2G180458 or ss1 or GRMZM2G145008 or ss1 or GRMZM2G524711 or ss1 or GRMZM2G074208 or ss1 or GRMZM5G846399 or ss1 or GRMZM2G116526 or ss1 or GRMZM2G016546 or GRMZM2G140179 or GRMZM2G043980 or GRMZM2G140179 or GRMZM2G092497 or GRMZM2G140179 or GRMZM2G113400 or GRMZM2G140179 or GRMZM2G000124 or GRMZM2G140179 or GRMZM2G340447 or GRMZM2G140179 or GRMZM2G111224 or GRMZM2G140179 or GRMZM2G434696 or GRMZM2G140179 or GRMZM2G113640 or GRMZM2G140179 or GRMZM2G099630 or GRMZM2G140179 or GRMZM2G149865 or GRMZM2G140179 or GRMZM2G454789 or GRMZM2G140179 or GRMZM2G158170 or GRMZM2G140179 or GRMZM2G137366 or GRMZM2G140179 or GRMZM2G180458 or GRMZM2G140179 or GRMZM2G145008 or GRMZM2G140179 or GRMZM2G524711 or GRMZM2G140179 or GRMZM2G074208 or GRMZM2G140179 or GRMZM5G846399 or GRMZM2G140179 or GRMZM2G116526 or GRMZM2G140179 or GRMZM2G016546 or GRMZM2G043980 or GRMZM2G092497 or GRMZM2G043980 or GRMZM2G113400 or GRMZM2G043980 or GRMZM2G000124 or GRMZM2G043980 or GRMZM2G340447 or GRMZM2G043980 or GRMZM2G111224 or GRMZM2G043980 or GRMZM2G434696 or GRMZM2G043980 or GRMZM2G113640 or GRMZM2G043980 or GRMZM2G099630 or GRMZM2G043980 or GRMZM2G149865 or GRMZM2G043980 or GRMZM2G454789 or GRMZM2G043980 or GRMZM2G158170 or GRMZM2G043980 or GRMZM2G137366 or GRMZM2G043980 or GRMZM2G180458 or GRMZM2G043980 or GRMZM2G145008 or GRMZM2G043980 or GRMZM2G524711 or GRMZM2G043980 or GRMZM2G074208 or GRMZM2G043980 or GRMZM5G846399 or GRMZM2G043980 or GRMZM2G116526 or GRMZM2G043980 or GRMZM2G016546 or GRMZM2G092497 or GRMZM2G113400 or GRMZM2G092497 or GRMZM2G000124 or GRMZM2G092497 or GRMZM2G340447 or GRMZM2G092497 or GRMZM2G111224 or GRMZM2G092497 or GRMZM2G434696 or GRMZM2G092497 or GRMZM2G113640 or GRMZM2G092497 or GRMZM2G099630 or GRMZM2G092497 or GRMZM2G149865 or GRMZM2G092497 or GRMZM2G454789 or GRMZM2G092497 or GRMZM2G158170 or GRMZM2G092497 or GRMZM2G137366 or GRMZM2G092497 or GRMZM2G180458 or GRMZM2G092497 or GRMZM2G145008 or GRMZM2G092497 or GRMZM2G524711 or GRMZM2G092497 or GRMZM2G074208 or GRMZM2G092497 or GRMZM5G846399 or GRMZM2G092497 or GRMZM2G116526 or GRMZM2G092497 or GRMZM2G016546 or GRMZM2G113400 or GRMZM2G000124 or GRMZM2G113400 or GRMZM2G340447 or GRMZM2G113400 or GRMZM2G111224 or GRMZM2G113400 or GRMZM2G434696 or GRMZM2G113400 or GRMZM2G113640 or GRMZM2G113400 or GRMZM2G099630 or GRMZM2G113400 or GRMZM2G149865 or GRMZM2G113400 or GRMZM2G454789 or GRMZM2G113400 or GRMZM2G158170 or GRMZM2G113400 or GRMZM2G137366 or GRMZM2G113400 or GRMZM2G180458 or GRMZM2G113400 or GRMZM2G145008 or GRMZM2G113400 or GRMZM2G524711 or GRMZM2G113400 or GRMZM2G074208 or GRMZM2G113400 or GRMZM5G846399 or GRMZM2G113400 or GRMZM2G116526 or GRMZM2G113400 or GRMZM2G016546 or GRMZM2G000124 or GRMZM2G340447 or GRMZM2G000124 or GRMZM2G111224 or GRMZM2G000124 or GRMZM2G434696 or GRMZM2G000124 or GRMZM2G113640 or GRMZM2G000124 or GRMZM2G099630 or GRMZM2G000124 or GRMZM2G149865 or GRMZM2G000124 or GRMZM2G454789 or GRMZM2G000124 or GRMZM2G158170 or GRMZM2G000124 or GRMZM2G137366 or GRMZM2G000124 or GRMZM2G180458 or GRMZM2G000124 or GRMZM2G145008 or GRMZM2G000124 or GRMZM2G524711 or GRMZM2G000124 or GRMZM2G074208 or GRMZM2G000124 or GRMZM5G846399 or GRMZM2G000124 or GRMZM2G116526 or GRMZM2G000124 or GRMZM2G016546 or GRMZM2G340447 or GRMZM2G111224 or GRMZM2G340447 or GRMZM2G434696 or GRMZM2G340447 or GRMZM2G113640 or GRMZM2G340447 or GRMZM2G099630 or GRMZM2G340447 or GRMZM2G149865 or GRMZM2G340447 or GRMZM2G454789 or GRMZM2G340447 or GRMZM2G158170 or GRMZM2G340447 or GRMZM2G137366 or GRMZM2G340447 or GRMZM2G180458 or GRMZM2G340447 or GRMZM2G145008 or GRMZM2G340447 or GRMZM2G524711 or GRMZM2G340447 or GRMZM2G074208 or GRMZM2G340447 or GRMZM5G846399 or GRMZM2G340447 or GRMZM2G116526 or GRMZM2G340447 or GRMZM2G016546 or GRMZM2G111224 or GRMZM2G434696 or GRMZM2G111224 or GRMZM2G113640 or GRMZM2G111224 or GRMZM2G099630 or GRMZM2G111224 or GRMZM2G149865 or GRMZM2G111224 or GRMZM2G454789 or GRMZM2G111224 or GRMZM2G158170 or GRMZM2G111224 or GRMZM2G137366 or GRMZM2G111224 or GRMZM2G180458 or GRMZM2G111224 or GRMZM2G145008 or GRMZM2G111224 or GRMZM2G524711 or GRMZM2G111224 or GRMZM2G074208 or GRMZM2G111224 or GRMZM5G846399 or GRMZM2G111224 or GRMZM2G116526 or GRMZM2G111224 or GRMZM2G016546 or GRMZM2G434696 or GRMZM2G113640 or GRMZM2G434696 or GRMZM2G099630 or GRMZM2G434696 or GRMZM2G149865 or GRMZM2G434696 or GRMZM2G454789 or GRMZM2G434696 or GRMZM2G158170 or GRMZM2G434696 or GRMZM2G137366 or GRMZM2G434696 or GRMZM2G180458 or GRMZM2G434696 or GRMZM2G145008 or GRMZM2G434696 or GRMZM2G524711 or GRMZM2G434696 or GRMZM2G074208 or GRMZM2G434696 or GRMZM5G846399 or GRMZM2G434696 or GRMZM2G116526 or GRMZM2G434696 or GRMZM2G016546 or GRMZM2G113640 or GRMZM2G099630 or GRMZM2G113640 or GRMZM2G149865 or GRMZM2G113640 or GRMZM2G454789 or GRMZM2G113640 or GRMZM2G158170 or GRMZM2G113640 or GRMZM2G137366 or GRMZM2G113640 or GRMZM2G180458 or GRMZM2G113640 or GRMZM2G145008 or GRMZM2G113640 or GRMZM2G524711 or GRMZM2G113640 or GRMZM2G074208 or GRMZM2G113640 or GRMZM5G846399 or GRMZM2G113640 or GRMZM2G116526 or GRMZM2G113640 or GRMZM2G016546 or GRMZM2G099630 or GRMZM2G149865 or GRMZM2G099630 or GRMZM2G454789 or GRMZM2G099630 or GRMZM2G158170 or GRMZM2G099630 or GRMZM2G137366 or GRMZM2G099630 or GRMZM2G180458 or GRMZM2G099630 or GRMZM2G145008 or GRMZM2G099630 or GRMZM2G524711 or GRMZM2G099630 or GRMZM2G074208 or GRMZM2G099630 or GRMZM5G846399 or GRMZM2G099630 or GRMZM2G116526 or GRMZM2G099630 or GRMZM2G016546 or GRMZM2G149865 or GRMZM2G454789 or GRMZM2G149865 or GRMZM2G158170 or GRMZM2G149865 or GRMZM2G137366 or GRMZM2G149865 or GRMZM2G180458 or GRMZM2G149865 or GRMZM2G145008 or GRMZM2G149865 or GRMZM2G524711 or GRMZM2G149865 or GRMZM2G074208 or GRMZM2G149865 or GRMZM5G846399 or GRMZM2G149865 or GRMZM2G116526 or GRMZM2G149865 or GRMZM2G016546 or GRMZM2G454789 or GRMZM2G158170 or GRMZM2G454789 or GRMZM2G137366 or GRMZM2G454789 or GRMZM2G180458 or GRMZM2G454789 or GRMZM2G145008 or GRMZM2G454789 or GRMZM2G524711 or GRMZM2G454789 or GRMZM2G074208 or GRMZM2G454789 or GRMZM5G846399 or GRMZM2G454789 or GRMZM2G116526 or GRMZM2G454789 or GRMZM2G016546 or GRMZM2G158170 or GRMZM2G137366 or GRMZM2G158170 or GRMZM2G180458 or GRMZM2G158170 or GRMZM2G145008 or GRMZM2G158170 or GRMZM2G524711 or GRMZM2G158170 or GRMZM2G074208 or GRMZM2G158170 or GRMZM5G846399 or GRMZM2G158170 or GRMZM2G116526 or GRMZM2G158170 or GRMZM2G016546 or GRMZM2G137366 or GRMZM2G180458 or GRMZM2G137366 or GRMZM2G145008 or GRMZM2G137366 or GRMZM2G524711 or GRMZM2G137366 or GRMZM2G074208 or GRMZM2G137366 or GRMZM5G846399 or GRMZM2G137366 or GRMZM2G116526 or GRMZM2G137366 or GRMZM2G016546 or GRMZM2G180458 or GRMZM2G145008 or GRMZM2G180458 or GRMZM2G524711 or GRMZM2G180458 or GRMZM2G074208 or GRMZM2G180458 or GRMZM5G846399 or GRMZM2G180458 or GRMZM2G116526 or GRMZM2G180458 or GRMZM2G016546 or GRMZM2G145008 or GRMZM2G524711 or GRMZM2G145008 or GRMZM2G074208 or GRMZM2G145008 or GRMZM5G846399 or GRMZM2G145008 or GRMZM2G116526 or GRMZM2G145008 or GRMZM2G016546 or GRMZM2G524711 or GRMZM2G074208 or GRMZM2G524711 or GRMZM5G846399 or GRMZM2G524711 or GRMZM2G116526 or GRMZM2G524711 or GRMZM2G016546 or GRMZM2G074208 or GRMZM5G846399 or GRMZM2G074208 or GRMZM2G116526 or GRMZM2G074208 or GRMZM2G016546 or GRMZM5G846399 or GRMZM2G116526 or GRMZM5G846399 or GRMZM2G016546 or GRMZM2G116526 or GRMZM2G016546

1044. (rev) (MR00733[c]_REV)
   Adenosyl-Homo-Cys + tRNA Containing 5-Methylaminomethyl-2-Thiouridylate -> tRNA-Containing-5-Carbmeaminome-2-Thiou + S-Adenosyl-L-Methionine  (cytosol)
   Genes: GRMZM2G136283 or GRMZM2G119933

1045. (fwd) (MR00134[c]_FWD)
   2-Octaprenyl-3-Methyl-5-Hydroxy-6-Methoxy-1,4-Benzoquinone + S-Adenosyl-L-Methionine -> Ubiquinol + Adenosyl-Homo-Cys + H+  (cytosol)
   Genes: GRMZM2G028552 or GRMZM2G076169 or GRMZM2G028552 or GRMZM2G052418 or GRMZM2G076169 or GRMZM2G052418

1046. (rev) (MR00848[c]_REV)
   Adenosyl-Homo-Cys + H+ + Ubiquinol -> 2-Hexaprenyl-3-Methyl-5-Hydroxy-6-Methox + S-Adenosyl-L-Methionine  (cytosol)
   Genes: GRMZM2G028552 or GRMZM2G076169 or GRMZM2G028552 or GRMZM2G052418 or GRMZM2G076169 or GRMZM2G052418

1047. (fwd) (MR00256[c]_FWD)
   Ribonuc-Tri-P-Reductases-Inactive + S-Adenosyl-L-Methionine -> Ribonuc-Tri-P-Reductases-Active + 5'-Deoxyadenosine + L-Methionine  (cytosol)
   Genes: GRMZM2G143253

1048. (fwd) (MR00349[c]_FWD)
   Farnesoic Acid + S-Adenosyl-L-Methionine -> Methyl Farnesoate + Adenosyl-Homo-Cys  (cytosol)
   Genes: GRMZM2G168299

1049. (rev) (MR00903[c]_REV)
   tRNA-Containing-N1-Methyladenine + Adenosyl-Homo-Cys -> S-Adenosyl-L-Methionine + tRNA  (cytosol)
   Genes: GRMZM2G098214

1050. (fwd) (MR00355[c]_FWD)
   34-Dihydroxy-5-Polyprenylbenzoates + S-Adenosyl-L-Methionine -> 3-Methoxy-4-Hydroxy-5-Polyprenylbenzoate + Adenosyl-Homo-Cys + H+  (cytosol)
   Genes: GRMZM2G028552 or GRMZM2G076169 or GRMZM2G028552 or GRMZM2G052418 or GRMZM2G076169 or GRMZM2G052418

1051. (rev) (MR00904[c]_REV)
   tRNA-Containing-N2-Methylguanine + Adenosyl-Homo-Cys -> S-Adenosyl-L-Methionine + tRNA  (cytosol)
   Genes: GRMZM5G855860 or GRMZM5G858310 or GRMZM5G855860 or GRMZM2G168959 or GRMZM5G855860 or GRMZM2G109885 or GRMZM5G855860 or GRMZM2G077079 or GRMZM5G858310 or GRMZM2G168959 or GRMZM5G858310 or GRMZM2G109885 or GRMZM5G858310 or GRMZM2G077079 or GRMZM2G168959 or GRMZM2G109885 or GRMZM2G168959 or GRMZM2G077079 or GRMZM2G109885 or GRMZM2G077079

1052. (fwd) (MR00356[c]_FWD)
   Demethylated-Ubiquinols + S-Adenosyl-L-Methionine -> Adenosyl-Homo-Cys + H+ + Ubiquinol  (cytosol)
   Genes: GRMZM2G028552 or GRMZM2G076169 or GRMZM2G028552 or GRMZM2G052418 or GRMZM2G076169 or GRMZM2G052418

1053. (rev) (MR00905[c]_REV)
   tRNAs-With-N7-Methyl-Guanine + Adenosyl-Homo-Cys -> S-Adenosyl-L-Methionine + tRNA  (cytosol)
   Genes: GRMZM2G054378 or GRMZM2G003724 or GRMZM2G054378 or GRMZM2G154087 or GRMZM2G054378 or GRMZM2G019597 or GRMZM2G003724 or GRMZM2G154087 or GRMZM2G003724 or GRMZM2G019597 or GRMZM2G154087 or GRMZM2G019597

1054. (fwd) (MR00615[c]_FWD)
   3-Demethylubiquinol-7 + S-Adenosyl-L-Methionine -> ubiquinol-7 + Adenosyl-Homo-Cys + H+  (cytosol)
   Genes: GRMZM2G028552 or GRMZM2G076169 or GRMZM2G028552 or GRMZM2G052418 or GRMZM2G076169 or GRMZM2G052418

1055. S-Adenosyl-L-methionine tRNA guanine N2-methyltransferase|S-Adenosyl-L-methionine tRNA (guanine-N2-)-methyltransferase (rev) (R00598[c]_REV)
   tRNA Containing N2-Methylguanine + Adenosyl-Homo-Cys -> tRNA Guanine + S-Adenosyl-L-Methionine  (cytosol)
   Genes: GRMZM2G077079 or GRMZM2G109885

1056. (fwd) (MR00630[c]_FWD)
   3,4-Dihydroxy-5-All-Trans-Octaprenylbenzoate + S-Adenosyl-L-Methionine -> 3-Methoxy-4-Hydroxy-5-Octaprenylbenzoate + Adenosyl-Homo-Cys + H+  (cytosol)

1057. S-Adenosyl-L-methionine mRNA (2'-O-methyladenosine-N6-)-methyltransferase (rev) (R03788[c]_REV)
   M7G(5')Pppm6Am (Mrna Containing An N6,2'-O-Dimethyladenosine Cap) + Adenosyl-Homo-Cys -> M7G(5')Pppam + S-Adenosyl-L-Methionine  (cytosol)
   Genes: GRMZM2G116563

1058. (fwd) (MR00635[c]_FWD)
   3,4-Dihydroxy-5-All-Trans-Heptaprenylbenzoate + S-Adenosyl-L-Methionine -> 3-Methoxy-4-Hydroxy-5-All-Trans-Heptaprenylbenzoate + Adenosyl-Homo-Cys + H+  (cytosol)

1059. S-Adenosyl-L-methionine mRNA (guanine-N7-)-methyltransferase (rev) (R03805[c]_REV)
   M7G(5')Pppr-RNA + Adenosyl-Homo-Cys -> G(5')Pppr-RNA + S-Adenosyl-L-Methionine + H+  (cytosol)
   Genes: GRMZM2G042398

1060. (fwd) (MR00733[c]_FWD)
   tRNA-Containing-5-Carbmeaminome-2-Thiou + S-Adenosyl-L-Methionine -> Adenosyl-Homo-Cys + tRNA Containing 5-Methylaminomethyl-2-Thiouridylate  (cytosol)
   Genes: GRMZM2G136283 or GRMZM2G119933

1061. S-Adenosyl-L-methionine histone-L-lysine N6-methyltransferase (rev) (R03938[c]_REV)
   Histone N6-Methyl-L-Lysine + Adenosyl-Homo-Cys -> S-Adenosyl-L-Methionine + Histone-L-Lysine  (cytosol)
   Genes: GRMZM2G130910 or GRMZM2G352431 or GRMZM2G130910 or GRMZM2G042442 or GRMZM2G130910 or GRMZM2G033694 or GRMZM2G130910 or GRMZM2G147619 or GRMZM2G130910 or GRMZM2G357972 or GRMZM2G130910 or GRMZM2G074094 or GRMZM2G130910 or GRMZM2G451374 or GRMZM2G130910 or GRMZM2G318803 or GRMZM2G130910 or GRMZM2G456357 or GRMZM2G130910 or GRMZM5G875502 or GRMZM2G130910 or GRMZM2G140577 or GRMZM2G130910 or GRMZM2G054380 or GRMZM2G130910 or AC233961.1_FGP001 or GRMZM2G130910 or GRMZM2G034288 or GRMZM2G130910 or mez1 or GRMZM2G130910 or GRMZM2G117458 or GRMZM2G130910 or GRMZM2G125432 or GRMZM2G130910 or GRMZM2G419409 or GRMZM2G130910 or GRMZM2G360389 or GRMZM2G130910 or GRMZM2G172427 or GRMZM2G130910 or GRMZM2G416913 or GRMZM2G130910 or GRMZM2G336909 or GRMZM2G130910 or GRMZM2G139710 or GRMZM2G130910 or GRMZM2G702253 or GRMZM2G130910 or GRMZM2G021044 or GRMZM2G130910 or GRMZM2G025924 or GRMZM2G130910 or GRMZM2G300955 or GRMZM2G130910 or GRMZM2G105869 or GRMZM2G130910 or GRMZM2G043484 or GRMZM2G130910 or GRMZM2G165011 or GRMZM2G352431 or GRMZM2G042442 or GRMZM2G352431 or GRMZM2G033694 or GRMZM2G352431 or GRMZM2G147619 or GRMZM2G352431 or GRMZM2G357972 or GRMZM2G352431 or GRMZM2G074094 or GRMZM2G352431 or GRMZM2G451374 or GRMZM2G352431 or GRMZM2G318803 or GRMZM2G352431 or GRMZM2G456357 or GRMZM2G352431 or GRMZM5G875502 or GRMZM2G352431 or GRMZM2G140577 or GRMZM2G352431 or GRMZM2G054380 or GRMZM2G352431 or AC233961.1_FGP001 or GRMZM2G352431 or GRMZM2G034288 or GRMZM2G352431 or mez1 or GRMZM2G352431 or GRMZM2G117458 or GRMZM2G352431 or GRMZM2G125432 or GRMZM2G352431 or GRMZM2G419409 or GRMZM2G352431 or GRMZM2G360389 or GRMZM2G352431 or GRMZM2G172427 or GRMZM2G352431 or GRMZM2G416913 or GRMZM2G352431 or GRMZM2G336909 or GRMZM2G352431 or GRMZM2G139710 or GRMZM2G352431 or GRMZM2G702253 or GRMZM2G352431 or GRMZM2G021044 or GRMZM2G352431 or GRMZM2G025924 or GRMZM2G352431 or GRMZM2G300955 or GRMZM2G352431 or GRMZM2G105869 or GRMZM2G352431 or GRMZM2G043484 or GRMZM2G352431 or GRMZM2G165011 or GRMZM2G042442 or GRMZM2G033694 or GRMZM2G042442 or GRMZM2G147619 or GRMZM2G042442 or GRMZM2G357972 or GRMZM2G042442 or GRMZM2G074094 or GRMZM2G042442 or GRMZM2G451374 or GRMZM2G042442 or GRMZM2G318803 or GRMZM2G042442 or GRMZM2G456357 or GRMZM2G042442 or GRMZM5G875502 or GRMZM2G042442 or GRMZM2G140577 or GRMZM2G042442 or GRMZM2G054380 or GRMZM2G042442 or AC233961.1_FGP001 or GRMZM2G042442 or GRMZM2G034288 or GRMZM2G042442 or mez1 or GRMZM2G042442 or GRMZM2G117458 or GRMZM2G042442 or GRMZM2G125432 or GRMZM2G042442 or GRMZM2G419409 or GRMZM2G042442 or GRMZM2G360389 or GRMZM2G042442 or GRMZM2G172427 or GRMZM2G042442 or GRMZM2G416913 or GRMZM2G042442 or GRMZM2G336909 or GRMZM2G042442 or GRMZM2G139710 or GRMZM2G042442 or GRMZM2G702253 or GRMZM2G042442 or GRMZM2G021044 or GRMZM2G042442 or GRMZM2G025924 or GRMZM2G042442 or GRMZM2G300955 or GRMZM2G042442 or GRMZM2G105869 or GRMZM2G042442 or GRMZM2G043484 or GRMZM2G042442 or GRMZM2G165011 or GRMZM2G033694 or GRMZM2G147619 or GRMZM2G033694 or GRMZM2G357972 or GRMZM2G033694 or GRMZM2G074094 or GRMZM2G033694 or GRMZM2G451374 or GRMZM2G033694 or GRMZM2G318803 or GRMZM2G033694 or GRMZM2G456357 or GRMZM2G033694 or GRMZM5G875502 or GRMZM2G033694 or GRMZM2G140577 or GRMZM2G033694 or GRMZM2G054380 or GRMZM2G033694 or AC233961.1_FGP001 or GRMZM2G033694 or GRMZM2G034288 or GRMZM2G033694 or mez1 or GRMZM2G033694 or GRMZM2G117458 or GRMZM2G033694 or GRMZM2G125432 or GRMZM2G033694 or GRMZM2G419409 or GRMZM2G033694 or GRMZM2G360389 or GRMZM2G033694 or GRMZM2G172427 or GRMZM2G033694 or GRMZM2G416913 or GRMZM2G033694 or GRMZM2G336909 or GRMZM2G033694 or GRMZM2G139710 or GRMZM2G033694 or GRMZM2G702253 or GRMZM2G033694 or GRMZM2G021044 or GRMZM2G033694 or GRMZM2G025924 or GRMZM2G033694 or GRMZM2G300955 or GRMZM2G033694 or GRMZM2G105869 or GRMZM2G033694 or GRMZM2G043484 or GRMZM2G033694 or GRMZM2G165011 or GRMZM2G147619 or GRMZM2G357972 or GRMZM2G147619 or GRMZM2G074094 or GRMZM2G147619 or GRMZM2G451374 or GRMZM2G147619 or GRMZM2G318803 or GRMZM2G147619 or GRMZM2G456357 or GRMZM2G147619 or GRMZM5G875502 or GRMZM2G147619 or GRMZM2G140577 or GRMZM2G147619 or GRMZM2G054380 or GRMZM2G147619 or AC233961.1_FGP001 or GRMZM2G147619 or GRMZM2G034288 or GRMZM2G147619 or mez1 or GRMZM2G147619 or GRMZM2G117458 or GRMZM2G147619 or GRMZM2G125432 or GRMZM2G147619 or GRMZM2G419409 or GRMZM2G147619 or GRMZM2G360389 or GRMZM2G147619 or GRMZM2G172427 or GRMZM2G147619 or GRMZM2G416913 or GRMZM2G147619 or GRMZM2G336909 or GRMZM2G147619 or GRMZM2G139710 or GRMZM2G147619 or GRMZM2G702253 or GRMZM2G147619 or GRMZM2G021044 or GRMZM2G147619 or GRMZM2G025924 or GRMZM2G147619 or GRMZM2G300955 or GRMZM2G147619 or GRMZM2G105869 or GRMZM2G147619 or GRMZM2G043484 or GRMZM2G147619 or GRMZM2G165011 or GRMZM2G357972 or GRMZM2G074094 or GRMZM2G357972 or GRMZM2G451374 or GRMZM2G357972 or GRMZM2G318803 or GRMZM2G357972 or GRMZM2G456357 or GRMZM2G357972 or GRMZM5G875502 or GRMZM2G357972 or GRMZM2G140577 or GRMZM2G357972 or GRMZM2G054380 or GRMZM2G357972 or AC233961.1_FGP001 or GRMZM2G357972 or GRMZM2G034288 or GRMZM2G357972 or mez1 or GRMZM2G357972 or GRMZM2G117458 or GRMZM2G357972 or GRMZM2G125432 or GRMZM2G357972 or GRMZM2G419409 or GRMZM2G357972 or GRMZM2G360389 or GRMZM2G357972 or GRMZM2G172427 or GRMZM2G357972 or GRMZM2G416913 or GRMZM2G357972 or GRMZM2G336909 or GRMZM2G357972 or GRMZM2G139710 or GRMZM2G357972 or GRMZM2G702253 or GRMZM2G357972 or GRMZM2G021044 or GRMZM2G357972 or GRMZM2G025924 or GRMZM2G357972 or GRMZM2G300955 or GRMZM2G357972 or GRMZM2G105869 or GRMZM2G357972 or GRMZM2G043484 or GRMZM2G357972 or GRMZM2G165011 or GRMZM2G074094 or GRMZM2G451374 or GRMZM2G074094 or GRMZM2G318803 or GRMZM2G074094 or GRMZM2G456357 or GRMZM2G074094 or GRMZM5G875502 or GRMZM2G074094 or GRMZM2G140577 or GRMZM2G074094 or GRMZM2G054380 or GRMZM2G074094 or AC233961.1_FGP001 or GRMZM2G074094 or GRMZM2G034288 or GRMZM2G074094 or mez1 or GRMZM2G074094 or GRMZM2G117458 or GRMZM2G074094 or GRMZM2G125432 or GRMZM2G074094 or GRMZM2G419409 or GRMZM2G074094 or GRMZM2G360389 or GRMZM2G074094 or GRMZM2G172427 or GRMZM2G074094 or GRMZM2G416913 or GRMZM2G074094 or GRMZM2G336909 or GRMZM2G074094 or GRMZM2G139710 or GRMZM2G074094 or GRMZM2G702253 or GRMZM2G074094 or GRMZM2G021044 or GRMZM2G074094 or GRMZM2G025924 or GRMZM2G074094 or GRMZM2G300955 or GRMZM2G074094 or GRMZM2G105869 or GRMZM2G074094 or GRMZM2G043484 or GRMZM2G074094 or GRMZM2G165011 or GRMZM2G451374 or GRMZM2G318803 or GRMZM2G451374 or GRMZM2G456357 or GRMZM2G451374 or GRMZM5G875502 or GRMZM2G451374 or GRMZM2G140577 or GRMZM2G451374 or GRMZM2G054380 or GRMZM2G451374 or AC233961.1_FGP001 or GRMZM2G451374 or GRMZM2G034288 or GRMZM2G451374 or mez1 or GRMZM2G451374 or GRMZM2G117458 or GRMZM2G451374 or GRMZM2G125432 or GRMZM2G451374 or GRMZM2G419409 or GRMZM2G451374 or GRMZM2G360389 or GRMZM2G451374 or GRMZM2G172427 or GRMZM2G451374 or GRMZM2G416913 or GRMZM2G451374 or GRMZM2G336909 or GRMZM2G451374 or GRMZM2G139710 or GRMZM2G451374 or GRMZM2G702253 or GRMZM2G451374 or GRMZM2G021044 or GRMZM2G451374 or GRMZM2G025924 or GRMZM2G451374 or GRMZM2G300955 or GRMZM2G451374 or GRMZM2G105869 or GRMZM2G451374 or GRMZM2G043484 or GRMZM2G451374 or GRMZM2G165011 or GRMZM2G318803 or GRMZM2G456357 or GRMZM2G318803 or GRMZM5G875502 or GRMZM2G318803 or GRMZM2G140577 or GRMZM2G318803 or GRMZM2G054380 or GRMZM2G318803 or AC233961.1_FGP001 or GRMZM2G318803 or GRMZM2G034288 or GRMZM2G318803 or mez1 or GRMZM2G318803 or GRMZM2G117458 or GRMZM2G318803 or GRMZM2G125432 or GRMZM2G318803 or GRMZM2G419409 or GRMZM2G318803 or GRMZM2G360389 or GRMZM2G318803 or GRMZM2G172427 or GRMZM2G318803 or GRMZM2G416913 or GRMZM2G318803 or GRMZM2G336909 or GRMZM2G318803 or GRMZM2G139710 or GRMZM2G318803 or GRMZM2G702253 or GRMZM2G318803 or GRMZM2G021044 or GRMZM2G318803 or GRMZM2G025924 or GRMZM2G318803 or GRMZM2G300955 or GRMZM2G318803 or GRMZM2G105869 or GRMZM2G318803 or GRMZM2G043484 or GRMZM2G318803 or GRMZM2G165011 or GRMZM2G456357 or GRMZM5G875502 or GRMZM2G456357 or GRMZM2G140577 or GRMZM2G456357 or GRMZM2G054380 or GRMZM2G456357 or AC233961.1_FGP001 or GRMZM2G456357 or GRMZM2G034288 or GRMZM2G456357 or mez1 or GRMZM2G456357 or GRMZM2G117458 or GRMZM2G456357 or GRMZM2G125432 or GRMZM2G456357 or GRMZM2G419409 or GRMZM2G456357 or GRMZM2G360389 or GRMZM2G456357 or GRMZM2G172427 or GRMZM2G456357 or GRMZM2G416913 or GRMZM2G456357 or GRMZM2G336909 or GRMZM2G456357 or GRMZM2G139710 or GRMZM2G456357 or GRMZM2G702253 or GRMZM2G456357 or GRMZM2G021044 or GRMZM2G456357 or GRMZM2G025924 or GRMZM2G456357 or GRMZM2G300955 or GRMZM2G456357 or GRMZM2G105869 or GRMZM2G456357 or GRMZM2G043484 or GRMZM2G456357 or GRMZM2G165011 or GRMZM5G875502 or GRMZM2G140577 or GRMZM5G875502 or GRMZM2G054380 or GRMZM5G875502 or AC233961.1_FGP001 or GRMZM5G875502 or GRMZM2G034288 or GRMZM5G875502 or mez1 or GRMZM5G875502 or GRMZM2G117458 or GRMZM5G875502 or GRMZM2G125432 or GRMZM5G875502 or GRMZM2G419409 or GRMZM5G875502 or GRMZM2G360389 or GRMZM5G875502 or GRMZM2G172427 or GRMZM5G875502 or GRMZM2G416913 or GRMZM5G875502 or GRMZM2G336909 or GRMZM5G875502 or GRMZM2G139710 or GRMZM5G875502 or GRMZM2G702253 or GRMZM5G875502 or GRMZM2G021044 or GRMZM5G875502 or GRMZM2G025924 or GRMZM5G875502 or GRMZM2G300955 or GRMZM5G875502 or GRMZM2G105869 or GRMZM5G875502 or GRMZM2G043484 or GRMZM5G875502 or GRMZM2G165011 or GRMZM2G140577 or GRMZM2G054380 or GRMZM2G140577 or AC233961.1_FGP001 or GRMZM2G140577 or GRMZM2G034288 or GRMZM2G140577 or mez1 or GRMZM2G140577 or GRMZM2G117458 or GRMZM2G140577 or GRMZM2G125432 or GRMZM2G140577 or GRMZM2G419409 or GRMZM2G140577 or GRMZM2G360389 or GRMZM2G140577 or GRMZM2G172427 or GRMZM2G140577 or GRMZM2G416913 or GRMZM2G140577 or GRMZM2G336909 or GRMZM2G140577 or GRMZM2G139710 or GRMZM2G140577 or GRMZM2G702253 or GRMZM2G140577 or GRMZM2G021044 or GRMZM2G140577 or GRMZM2G025924 or GRMZM2G140577 or GRMZM2G300955 or GRMZM2G140577 or GRMZM2G105869 or GRMZM2G140577 or GRMZM2G043484 or GRMZM2G140577 or GRMZM2G165011 or GRMZM2G054380 or AC233961.1_FGP001 or GRMZM2G054380 or GRMZM2G034288 or GRMZM2G054380 or mez1 or GRMZM2G054380 or GRMZM2G117458 or GRMZM2G054380 or GRMZM2G125432 or GRMZM2G054380 or GRMZM2G419409 or GRMZM2G054380 or GRMZM2G360389 or GRMZM2G054380 or GRMZM2G172427 or GRMZM2G054380 or GRMZM2G416913 or GRMZM2G054380 or GRMZM2G336909 or GRMZM2G054380 or GRMZM2G139710 or GRMZM2G054380 or GRMZM2G702253 or GRMZM2G054380 or GRMZM2G021044 or GRMZM2G054380 or GRMZM2G025924 or GRMZM2G054380 or GRMZM2G300955 or GRMZM2G054380 or GRMZM2G105869 or GRMZM2G054380 or GRMZM2G043484 or GRMZM2G054380 or GRMZM2G165011 or AC233961.1_FGP001 or GRMZM2G034288 or AC233961.1_FGP001 or mez1 or AC233961.1_FGP001 or GRMZM2G117458 or AC233961.1_FGP001 or GRMZM2G125432 or AC233961.1_FGP001 or GRMZM2G419409 or AC233961.1_FGP001 or GRMZM2G360389 or AC233961.1_FGP001 or GRMZM2G172427 or AC233961.1_FGP001 or GRMZM2G416913 or AC233961.1_FGP001 or GRMZM2G336909 or AC233961.1_FGP001 or GRMZM2G139710 or AC233961.1_FGP001 or GRMZM2G702253 or AC233961.1_FGP001 or GRMZM2G021044 or AC233961.1_FGP001 or GRMZM2G025924 or AC233961.1_FGP001 or GRMZM2G300955 or AC233961.1_FGP001 or GRMZM2G105869 or AC233961.1_FGP001 or GRMZM2G043484 or AC233961.1_FGP001 or GRMZM2G165011 or GRMZM2G034288 or mez1 or GRMZM2G034288 or GRMZM2G117458 or GRMZM2G034288 or GRMZM2G125432 or GRMZM2G034288 or GRMZM2G419409 or GRMZM2G034288 or GRMZM2G360389 or GRMZM2G034288 or GRMZM2G172427 or GRMZM2G034288 or GRMZM2G416913 or GRMZM2G034288 or GRMZM2G336909 or GRMZM2G034288 or GRMZM2G139710 or GRMZM2G034288 or GRMZM2G702253 or GRMZM2G034288 or GRMZM2G021044 or GRMZM2G034288 or GRMZM2G025924 or GRMZM2G034288 or GRMZM2G300955 or GRMZM2G034288 or GRMZM2G105869 or GRMZM2G034288 or GRMZM2G043484 or GRMZM2G034288 or GRMZM2G165011 or mez1 or GRMZM2G117458 or mez1 or GRMZM2G125432 or mez1 or GRMZM2G419409 or mez1 or GRMZM2G360389 or mez1 or GRMZM2G172427 or mez1 or GRMZM2G416913 or mez1 or GRMZM2G336909 or mez1 or GRMZM2G139710 or mez1 or GRMZM2G702253 or mez1 or GRMZM2G021044 or mez1 or GRMZM2G025924 or mez1 or GRMZM2G300955 or mez1 or GRMZM2G105869 or mez1 or GRMZM2G043484 or mez1 or GRMZM2G165011 or GRMZM2G117458 or GRMZM2G125432 or GRMZM2G117458 or GRMZM2G419409 or GRMZM2G117458 or GRMZM2G360389 or GRMZM2G117458 or GRMZM2G172427 or GRMZM2G117458 or GRMZM2G416913 or GRMZM2G117458 or GRMZM2G336909 or GRMZM2G117458 or GRMZM2G139710 or GRMZM2G117458 or GRMZM2G702253 or GRMZM2G117458 or GRMZM2G021044 or GRMZM2G117458 or GRMZM2G025924 or GRMZM2G117458 or GRMZM2G300955 or GRMZM2G117458 or GRMZM2G105869 or GRMZM2G117458 or GRMZM2G043484 or GRMZM2G117458 or GRMZM2G165011 or GRMZM2G125432 or GRMZM2G419409 or GRMZM2G125432 or GRMZM2G360389 or GRMZM2G125432 or GRMZM2G172427 or GRMZM2G125432 or GRMZM2G416913 or GRMZM2G125432 or GRMZM2G336909 or GRMZM2G125432 or GRMZM2G139710 or GRMZM2G125432 or GRMZM2G702253 or GRMZM2G125432 or GRMZM2G021044 or GRMZM2G125432 or GRMZM2G025924 or GRMZM2G125432 or GRMZM2G300955 or GRMZM2G125432 or GRMZM2G105869 or GRMZM2G125432 or GRMZM2G043484 or GRMZM2G125432 or GRMZM2G165011 or GRMZM2G419409 or GRMZM2G360389 or GRMZM2G419409 or GRMZM2G172427 or GRMZM2G419409 or GRMZM2G416913 or GRMZM2G419409 or GRMZM2G336909 or GRMZM2G419409 or GRMZM2G139710 or GRMZM2G419409 or GRMZM2G702253 or GRMZM2G419409 or GRMZM2G021044 or GRMZM2G419409 or GRMZM2G025924 or GRMZM2G419409 or GRMZM2G300955 or GRMZM2G419409 or GRMZM2G105869 or GRMZM2G419409 or GRMZM2G043484 or GRMZM2G419409 or GRMZM2G165011 or GRMZM2G360389 or GRMZM2G172427 or GRMZM2G360389 or GRMZM2G416913 or GRMZM2G360389 or GRMZM2G336909 or GRMZM2G360389 or GRMZM2G139710 or GRMZM2G360389 or GRMZM2G702253 or GRMZM2G360389 or GRMZM2G021044 or GRMZM2G360389 or GRMZM2G025924 or GRMZM2G360389 or GRMZM2G300955 or GRMZM2G360389 or GRMZM2G105869 or GRMZM2G360389 or GRMZM2G043484 or GRMZM2G360389 or GRMZM2G165011 or GRMZM2G172427 or GRMZM2G416913 or GRMZM2G172427 or GRMZM2G336909 or GRMZM2G172427 or GRMZM2G139710 or GRMZM2G172427 or GRMZM2G702253 or GRMZM2G172427 or GRMZM2G021044 or GRMZM2G172427 or GRMZM2G025924 or GRMZM2G172427 or GRMZM2G300955 or GRMZM2G172427 or GRMZM2G105869 or GRMZM2G172427 or GRMZM2G043484 or GRMZM2G172427 or GRMZM2G165011 or GRMZM2G416913 or GRMZM2G336909 or GRMZM2G416913 or GRMZM2G139710 or GRMZM2G416913 or GRMZM2G702253 or GRMZM2G416913 or GRMZM2G021044 or GRMZM2G416913 or GRMZM2G025924 or GRMZM2G416913 or GRMZM2G300955 or GRMZM2G416913 or GRMZM2G105869 or GRMZM2G416913 or GRMZM2G043484 or GRMZM2G416913 or GRMZM2G165011 or GRMZM2G336909 or GRMZM2G139710 or GRMZM2G336909 or GRMZM2G702253 or GRMZM2G336909 or GRMZM2G021044 or GRMZM2G336909 or GRMZM2G025924 or GRMZM2G336909 or GRMZM2G300955 or GRMZM2G336909 or GRMZM2G105869 or GRMZM2G336909 or GRMZM2G043484 or GRMZM2G336909 or GRMZM2G165011 or GRMZM2G139710 or GRMZM2G702253 or GRMZM2G139710 or GRMZM2G021044 or GRMZM2G139710 or GRMZM2G025924 or GRMZM2G139710 or GRMZM2G300955 or GRMZM2G139710 or GRMZM2G105869 or GRMZM2G139710 or GRMZM2G043484 or GRMZM2G139710 or GRMZM2G165011 or GRMZM2G702253 or GRMZM2G021044 or GRMZM2G702253 or GRMZM2G025924 or GRMZM2G702253 or GRMZM2G300955 or GRMZM2G702253 or GRMZM2G105869 or GRMZM2G702253 or GRMZM2G043484 or GRMZM2G702253 or GRMZM2G165011 or GRMZM2G021044 or GRMZM2G025924 or GRMZM2G021044 or GRMZM2G300955 or GRMZM2G021044 or GRMZM2G105869 or GRMZM2G021044 or GRMZM2G043484 or GRMZM2G021044 or GRMZM2G165011 or GRMZM2G025924 or GRMZM2G300955 or GRMZM2G025924 or GRMZM2G105869 or GRMZM2G025924 or GRMZM2G043484 or GRMZM2G025924 or GRMZM2G165011 or GRMZM2G300955 or GRMZM2G105869 or GRMZM2G300955 or GRMZM2G043484 or GRMZM2G300955 or GRMZM2G165011 or GRMZM2G105869 or GRMZM2G043484 or GRMZM2G105869 or GRMZM2G165011 or GRMZM2G043484 or GRMZM2G165011

1062. (fwd) (MR00848[c]_FWD)
   2-Hexaprenyl-3-Methyl-5-Hydroxy-6-Methox + S-Adenosyl-L-Methionine -> Adenosyl-Homo-Cys + H+ + Ubiquinol  (cytosol)
   Genes: GRMZM2G028552 or GRMZM2G076169 or GRMZM2G028552 or GRMZM2G052418 or GRMZM2G076169 or GRMZM2G052418

1063. S-Adenosyl-L-methionine protein-L-isoaspartate O-methyltransferase (rev) (R04190[c]_REV)
   Protein L-Isoaspartate Methyl Ester + Adenosyl-Homo-Cys -> Protein L-Isoaspartate + S-Adenosyl-L-Methionine  (cytosol)
   Genes: GRMZM2G423027

1064. (fwd) (MR00903[c]_FWD)
   S-Adenosyl-L-Methionine + tRNA -> tRNA-Containing-N1-Methyladenine + Adenosyl-Homo-Cys  (cytosol)
   Genes: GRMZM2G098214

1065. S-Adenosyl-L-methionine histone-arginine Nw-methyltransferase (rev) (R04718[c]_REV)
   Histone N(Omega)-Methyl-L-Arginine + Adenosyl-Homo-Cys -> Histone L-Arginine + S-Adenosyl-L-Methionine  (cytosol)
   Genes: GRMZM2G057448

1066. (fwd) (MR00904[c]_FWD)
   S-Adenosyl-L-Methionine + tRNA -> tRNA-Containing-N2-Methylguanine + Adenosyl-Homo-Cys  (cytosol)
   Genes: GRMZM5G855860 or GRMZM5G858310 or GRMZM5G855860 or GRMZM2G168959 or GRMZM5G855860 or GRMZM2G109885 or GRMZM5G855860 or GRMZM2G077079 or GRMZM5G858310 or GRMZM2G168959 or GRMZM5G858310 or GRMZM2G109885 or GRMZM5G858310 or GRMZM2G077079 or GRMZM2G168959 or GRMZM2G109885 or GRMZM2G168959 or GRMZM2G077079 or GRMZM2G109885 or GRMZM2G077079

1067. (rev) (R08469[c]_REV)
   Diphtine + Adenosyl-Homo-Cys -> Peptide 2-[3-Carboxy-3-(Dimethylammonio)Propyl]-L-Histidine + S-Adenosyl-L-Methionine  (cytosol)
   Genes: GRMZM2G102548

1068. (fwd) (MR00905[c]_FWD)
   S-Adenosyl-L-Methionine + tRNA -> tRNAs-With-N7-Methyl-Guanine + Adenosyl-Homo-Cys  (cytosol)
   Genes: GRMZM2G054378 or GRMZM2G003724 or GRMZM2G054378 or GRMZM2G154087 or GRMZM2G054378 or GRMZM2G019597 or GRMZM2G003724 or GRMZM2G154087 or GRMZM2G003724 or GRMZM2G019597 or GRMZM2G154087 or GRMZM2G019597

1069. S-Adenosyl-L-methionine tRNA guanine N2-methyltransferase|S-Adenosyl-L-methionine tRNA (guanine-N2-)-methyltransferase (fwd) (R00598[c]_FWD)
   tRNA Guanine + S-Adenosyl-L-Methionine -> tRNA Containing N2-Methylguanine + Adenosyl-Homo-Cys  (cytosol)
   Genes: GRMZM2G077079 or GRMZM2G109885

1070. S-Adenosyl-L-methionine mRNA (2'-O-methyladenosine-N6-)-methyltransferase (fwd) (R03788[c]_FWD)
   M7G(5')Pppam + S-Adenosyl-L-Methionine -> M7G(5')Pppm6Am (Mrna Containing An N6,2'-O-Dimethyladenosine Cap) + Adenosyl-Homo-Cys  (cytosol)
   Genes: GRMZM2G116563

1071. S-Adenosyl-L-methionine mRNA (guanine-N7-)-methyltransferase (fwd) (R03805[c]_FWD)
   G(5')Pppr-RNA + S-Adenosyl-L-Methionine + H+ -> M7G(5')Pppr-RNA + Adenosyl-Homo-Cys  (cytosol)
   Genes: GRMZM2G042398